Vitamin B6 metabolism in Brucella abortus (strain S19)
Subsystem of Path2Models BMID000000140837, a genome-scale metabolic model of Brucella abortus (strain S19). It holds 24 reactions and 14 genes.
The model assigns no subsystems; reactions are grouped by the KEGG pathway of their KEGG reaction, so a group may be only a fragment of its pathway. Arrows are two-way because the pipeline did not curate directions.

- H2O + pyridoxamine 5'-phosphate(1-) + dioxygen ⇌ NH4(+) + pyridoxal 5'-phosphate + hydrogen peroxide in the intracellular. Pyridoxamine-5'-phosphate:oxygen oxidoreductase (deaminating) (EC 1.4.3.5), encoded by BAbS19_I04090 or MetaCyc_GHI6_403_MONOMER.
- H2O + dioxygen + pyridoxaminium(1+) ⇌ NH4(+) + hydrogen peroxide + pyridoxal in the intracellular. Pyridoxamine:oxygen oxidoreductase (deaminating) (EC 1.4.3.5), encoded by BAbS19_I04090.
- H(+) + 2-(acetamidomethylidene)succinate(2-) + 2 H2O ⇌ CO(2) + NH4(+) + 4-oxobutanoate + acetate in the intracellular. 2-(Acetamidomethylene)succinate amidohydrolase (deaminating, decarboxylating) (EC 3.5.1.29), no gene assigned.
- H(+) + 5-hydroxy-6-methylpyridine-3,4-dicarboxylate ⇌ CO(2) + 5-hydroxy-6-methylpyridine-3-carboxylate in the intracellular. 3-Hydroxy-2-methylpyridine-4,5-dicarboxylate 4-carboxy-lyase (EC 4.1.1.51), no gene assigned.
- 5-hydroxy-6-methylpyridine-3-carboxylate + dioxygen + NADPH ⇌ 2-(acetamidomethylidene)succinate(2-) + NADP(+) in the intracellular. 3-hydroxy-2-methylpyridine-5-carboxylate,NADPH:oxygen oxidoreductase (decyclizing) (EC 1.14.12.4), no gene assigned.
- H(+) + pyridoxal + NADPH ⇌ pyridoxine + NADP(+) in the intracellular. Pyridoxine:NADP+ 4-oxidoreductase (EC 1.1.1.65), encoded by BAbS19_I04090.
- H(+) + pyridoxine 5'-phosphate(2-) + ADP ⇌ ATP + pyridoxine in the intracellular. ATP:pyridoxine 5'-phosphotransferase (EC 2.7.1.-, 2.7.1.35), encoded by BAbS19_I17180.
- dioxygen + pyridoxine ⇌ hydrogen peroxide + pyridoxal in the intracellular. Pyridoxine:oxygen oxidoreductase (deaminating) (EC 1.1.3.12, 1.4.3.5), encoded by BAbS19_I04090 or MetaCyc_GHI6_1922_MONOMER.
- H(+) + pyridoxal 5'-phosphate + ADP ⇌ ATP + pyridoxal in the intracellular. ATP:pyridoxal 5'-phosphotransferase (EC 2.7.1.35), encoded by BAbS19_I17180.
- pyridoxal + phosphate ⇌ pyridoxal 5'-phosphate + H2O in the intracellular. pyridoxal-5'-phosphate phosphohydrolase (EC 3.1.3.74), encoded by BAbS19_I17180.
- dioxygen + pyridoxine 5'-phosphate(2-) ⇌ pyridoxal 5'-phosphate + hydrogen peroxide in the intracellular. Pyridoxine 5-phosphate:oxygen oxidoreductase (EC 1.4.3.5), encoded by BAbS19_I04090 or MetaCyc_GHI6_403_MONOMER.
- pyruvate + pyridoxaminium(1+) ⇌ pyridoxal + L-alanine zwitterion in the intracellular. Pyridoxamine:pyruvate aminotransferase (EC 2.6.1.30), no gene assigned.
- H(+) + NADH(2-) + 4-pyridoxolactone ⇌ pyridoxal + NAD(+) in the intracellular. Pyridoxal:NAD+ 4-oxidoreductase (EC 1.1.1.107), encoded by MetaCyc_GHI6_2778_MONOMER.
- 2 H(+) + NADH(2-) + (2S)-2-amino-3-oxo-4-(phosphonatooxy)butanoate ⇌ 4-(phosphonooxy)-L-threonine + NAD(+) in the intracellular. NAD-dependent threonine 4-phosphate dehydrogenase (EC 1.1.1.262), encoded by BAbS19_I06580.
- H(+) + NADH(2-) + (R)-3-hydroxy-2-oxo-4-(phosphonatoooxy)butanoate ⇌ 4-O-phosphonato-D-erythronate(3-) + NAD(+) in the intracellular. 4-phospho-D-erythronate:NAD+ 2-oxidoreductase (EC 1.1.1.290), encoded by MetaCyc_GHI6_1587_MONOMER.
- H2O + D-erythrose 4-phosphate(2-) + NAD(+) ⇌ 2 H(+) + NADH(2-) + 4-O-phosphonato-D-erythronate(3-) in the intracellular. D-erythrose 4-phosphate:NAD+ oxidoreductase (EC 1.2.1.72), encoded by MetaCyc_GHI6_1626_MONOMER.
- H2O + 4-(phosphonooxy)-L-threonine ⇌ 4-hydroxy-L-threonine + phosphate in the intracellular. O-Phospho-4-hydroxy-L-threonine phospho-lyase (adding water) (EC 4.2.3.1), encoded by BAbS19_I04730.
- 2-oxoglutarate + 4-(phosphonooxy)-L-threonine ⇌ (R)-3-hydroxy-2-oxo-4-(phosphonatoooxy)butanoate + L-glutamate in the intracellular. O-Phospho-4-hydroxy-L-threonine:2-oxoglutarate aminotransferase (EC 2.6.1.52), encoded by BAbS19_I15890 or MetaCyc_GHI6_1588_MONOMER.
- H2O + pyridoxine 5'-phosphate(2-) ⇌ pyridoxine + phosphate in the intracellular. pyridoxine-5'-phosphate phosphohydrolase (EC 3.1.3.74), encoded by BAbS19_I17180.
- 2 H(+) + (2S)-2-amino-3-oxo-4-(phosphonatooxy)butanoate ⇌ 3-ammonio-2-oxopropyl phosphate(1-) + CO(2) in the intracellular. R07406 (EC 1.1.1.262), no gene assigned.
- H(+) + 2 H2O + pyridoxine 5'-phosphate(2-) + phosphate ⇌ 3-ammonio-2-oxopropyl phosphate(1-) + 1-deoxy-D-xylulose 5-phosphate(2-) in the intracellular. pyridoxine 5'-phosphate synthase (EC 2.6.99.2), encoded by BAbS19_I13120 or MetaCyc_GHI6_1305_MONOMER.
- H(+) + pyridoxamine 5'-phosphate(1-) + ADP ⇌ ATP + pyridoxaminium(1+) in the intracellular. ATP:pyridoxal 5'-phosphotransferase (EC 2.7.1.35), encoded by BAbS19_I17180 or MetaCyc_GHI6_1717_MONOMER.
- H2O + pyridoxamine 5'-phosphate(1-) ⇌ pyridoxaminium(1+) + phosphate in the intracellular. pyridoxamine-5'-phosphate phosphohydrolase (EC 3.1.3.74), encoded by BAbS19_I17180.
- H(+) + 4-pyridoxate ⇌ 4-pyridoxolactone + H2O in the intracellular. 4-Pyridoxolactone lactonohydrolase (EC 3.1.1.27), no gene assigned.

Genes: BAbS19_I04090, MetaCyc_GHI6_403_MONOMER, BAbS19_I17180, MetaCyc_GHI6_1717_MONOMER, BAbS19_I04730, BAbS19_I06580, BAbS19_I15890, MetaCyc_GHI6_1588_MONOMER, MetaCyc_GHI6_1922_MONOMER, BAbS19_I13120, MetaCyc_GHI6_1305_MONOMER, MetaCyc_GHI6_1587_MONOMER, MetaCyc_GHI6_1626_MONOMER, MetaCyc_GHI6_2778_MONOMER